Pathway: Metabolic pathways - Staphylococcus roterodami (part 4 of 6)
KEGG pathway srot01100
Organism: Staphylococcus roterodami (Prokaryotes > Bacteria > Bacilli > Staphylococcus)
Projected from a reference pathway through KEGG orthologs, so not all of it need apply to this organism.

Further reactions
  3-Oxododecanoyl-CoA <=> Decanoyl-CoA + Acetyl-CoA. Decanoyl-CoA + Acetyl-CoA <=> CoA + 3-Oxododecanoyl-CoA (R04742, EC 2.3.1.16). Catalysed by acetyl-CoA acyltransferase: ML435_00965.
  (S)-Hydroxydecanoyl-CoA <=> 3-Oxodecanoyl-CoA. (S)-Hydroxydecanoyl-CoA + NAD+ <=> 3-Oxodecanoyl-CoA + NADH + H+ (R04743, EC 1.1.1.35). Catalysed by 3-hydroxyacyl-CoA dehydrogenase: ML435_00970.
  3-Oxodecanoyl-CoA <=> Octanoyl-CoA + Acetyl-CoA. Octanoyl-CoA + Acetyl-CoA <=> CoA + 3-Oxodecanoyl-CoA (R03778, EC 2.3.1.16). Catalysed by acetyl-CoA acyltransferase: ML435_00965.
  (S)-3-Hydroxyoctanoyl-CoA <=> 3-Oxooctanoyl-CoA. (S)-3-Hydroxyoctanoyl-CoA + NAD+ <=> 3-Oxooctanoyl-CoA + NADH + H+ (R04745, EC 1.1.1.35). Catalysed by 3-hydroxyacyl-CoA dehydrogenase: ML435_00970.
  3-Oxooctanoyl-CoA <=> Hexanoyl-CoA + Acetyl-CoA. Hexanoyl-CoA + Acetyl-CoA <=> CoA + 3-Oxooctanoyl-CoA (R04747, EC 2.3.1.16). Catalysed by acetyl-CoA acyltransferase: ML435_00965.
  (S)-Hydroxyhexanoyl-CoA <=> 3-Oxohexanoyl-CoA. (S)-Hydroxyhexanoyl-CoA + NAD+ <=> 3-Oxohexanoyl-CoA + NADH + H+ (R04748, EC 1.1.1.35). Catalysed by 3-hydroxyacyl-CoA dehydrogenase: ML435_00970.
  3-Oxohexanoyl-CoA <=> Butanoyl-CoA + Acetyl-CoA. Acetyl-CoA + Butanoyl-CoA <=> CoA + 3-Oxohexanoyl-CoA (R01177, EC 2.3.1.16, 2.3.1.9). Catalysed by acetyl-CoA C-acetyltransferase: ML435_01530, ML435_02660; acetyl-CoA acyltransferase: ML435_00965.
  (S)-3-Hydroxybutanoyl-CoA <=> Acetoacetyl-CoA. (S)-3-Hydroxybutanoyl-CoA + NAD+ <=> Acetoacetyl-CoA + NADH + H+ (R01975, EC 1.1.1.35). Catalysed by 3-hydroxyacyl-CoA dehydrogenase: ML435_00970.
  Propenoyl-CoA <=> Propanoyl-CoA. Propanoyl-CoA + NADP+ <=> Propenoyl-CoA + NADPH + H+ (R00919, EC 1.3.1.-). Catalysed by acrylyl-CoA reductase (NADPH): ML435_11385.
  Catechol <=> 2-Hydroxymuconate semialdehyde. Catechol + Oxygen <=> 2-Hydroxymuconate semialdehyde (R00816, EC 1.13.11.2). Catalysed by catechol 2,3-dioxygenase: ML435_05460, ML435_12120.
  2-Hydroxymuconate <=> gamma-Oxalocrotonate (R03966, EC 5.3.2.6). Catalysed by 4-oxalocrotonate tautomerase: ML435_06320.
  4-Methylcatechol <=> 2-Hydroxy-5-methyl-cis,cis-muconic semialdehyde. 4-Methylcatechol + Oxygen <=> 2-Hydroxy-5-methyl-cis,cis-muconic semialdehyde (R05295, EC 1.13.11.2). Catalysed by catechol 2,3-dioxygenase: ML435_05460, ML435_12120.
  2-Hydroxy-5-methyl-cis,cis-muconate <=> 2-Oxo-5-methyl-cis-muconate (R05389, EC 5.3.2.6). Catalysed by 4-oxalocrotonate tautomerase: ML435_06320.
  3-Oxo-OPC8-CoA <=> OPC6-CoA. OPC6-CoA + Acetyl-CoA <=> CoA + 3-Oxo-OPC8-CoA (R07891, EC 2.3.1.16). Catalysed by acetyl-CoA acyltransferase: ML435_00965.
  3-Oxo-OPC6-CoA <=> OPC4-CoA. OPC4-CoA + Acetyl-CoA <=> CoA + 3-Oxo-OPC6-CoA (R07895, EC 2.3.1.16). Catalysed by acetyl-CoA acyltransferase: ML435_00965.
  3-Oxo-OPC4-CoA <=> (+)-7-Isojasmonic acid CoA. (+)-7-Isojasmonic acid CoA + Acetyl-CoA <=> CoA + 3-Oxo-OPC4-CoA (R07899, EC 2.3.1.16). Catalysed by acetyl-CoA acyltransferase: ML435_00965.
  Pyruvate <=> Oxaloacetate. ATP + Pyruvate + HCO3- <=> ADP + Orthophosphate + Oxaloacetate (R00344, EC 6.4.1.1). Catalysed by pyruvate carboxylase: ML435_05080.
  2-Oxoglutarate <=> L-Glutamate. L-Glutamate + NADP+ + H2O <=> 2-Oxoglutarate + Ammonia + NADPH + H+ (R00248, EC 1.4.1.13). Catalysed by glutamate synthase (NADPH) large chain: gltB (ML435_02040); glutamate synthase (NADPH) small chain: ML435_02045.
  D-Erythrose 4-phosphate + Glycerone phosphate <=> Sedoheptulose 1,7-bisphosphate. Sedoheptulose 1,7-bisphosphate <=> Glycerone phosphate + D-Erythrose 4-phosphate (R01829, EC 4.1.2.13). Catalysed by fructose-bisphosphate aldolase, class I: ML435_12550; fructose-bisphosphate aldolase, class II: ML435_10145.
  5'-Methylthioadenosine <=> 5-Methylthio-D-ribose. 5'-Methylthioadenosine + H2O <=> Adenine + 5-Methylthio-D-ribose (R01401, EC 3.2.2.9). Catalysed by adenosylhomocysteine nucleosidase: mtnN.
  5'-Methylthioadenosine <=> S-Methyl-5-thio-D-ribose 1-phosphate. 5'-Methylthioadenosine + Orthophosphate <=> Adenine + S-Methyl-5-thio-D-ribose 1-phosphate (R01402, EC 2.4.2.28). Catalysed by purine-nucleoside/S-methyl-5'-thioadenosine phosphorylase / adenosine deaminase: pgeF (ML435_05425).
  CTP + D-Ribitol 5-phosphate <=> CDP-ribitol. CTP + D-Ribitol 5-phosphate <=> Diphosphate + CDP-ribitol (R02921, EC 2.7.7.40). Catalysed by D-ribitol-5-phosphate cytidylyltransferase: ML435_01070, ML435_01090.
  Glutaryl-CoA <=> Crotonoyl-CoA. Glutaryl-CoA + Electron-transferring flavoprotein <=> Crotonoyl-CoA + Reduced electron-transferring flavoprotein + CO2 (R02488, EC 1.3.8.6). Catalysed by glutaryl-CoA dehydrogenase: ML435_00975.
  5-Phospho-alpha-D-ribose 1-diphosphate <=> 1-(5-Phospho-D-ribosyl)-ATP. 1-(5-Phospho-D-ribosyl)-ATP + Diphosphate <=> ATP + 5-Phospho-alpha-D-ribose 1-diphosphate (R01071, EC 2.4.2.17). Catalysed by ATP phosphoribosyltransferase: hisG (ML435_12940).
  5-(5-Phospho-D-ribosylaminoformimino)-1-(5-phosphoribosyl)-imidazole-4-carboxamide <=> N-(5'-Phospho-D-1'-ribulosylformimino)-5-amino-1-(5''-phospho-D-ribosyl)-4-imidazolecarboxamide (R04640, EC 5.3.1.16). Catalysed by phosphoribosylformimino-5-aminoimidazole carboxamide ribotide isomerase: hisA (ML435_12915).
  N-(5'-Phospho-D-1'-ribulosylformimino)-5-amino-1-(5''-phospho-D-ribosyl)-4-imidazolecarboxamide <=> D-erythro-1-(Imidazol-4-yl)glycerol 3-phosphate. N-(5'-Phospho-D-1'-ribulosylformimino)-5-amino-1-(5''-phospho-D-ribosyl)-4-imidazolecarboxamide + L-Glutamine <=> D-erythro-1-(Imidazol-4-yl)glycerol 3-phosphate + 1-(5'-Phosphoribosyl)-5-amino-4-imidazolecarboxamide + L-Glutamate (R04558, EC 4.3.2.10). Catalysed by imidazole glycerol-phosphate synthase subunit HisH: hisH (ML435_12920).
  D-erythro-1-(Imidazol-4-yl)glycerol 3-phosphate <=> 3-(Imidazol-4-yl)-2-oxopropyl phosphate. D-erythro-1-(Imidazol-4-yl)glycerol 3-phosphate <=> 3-(Imidazol-4-yl)-2-oxopropyl phosphate + H2O (R03457, EC 4.2.1.19). Catalysed by imidazoleglycerol-phosphate dehydratase: hisB (ML435_12925).
  3-(Imidazol-4-yl)-2-oxopropyl phosphate <=> L-Histidinol phosphate. L-Histidinol phosphate + 2-Oxoglutarate <=> 3-(Imidazol-4-yl)-2-oxopropyl phosphate + L-Glutamate (R03243, EC 2.6.1.9). Catalysed by histidinol-phosphate aminotransferase: hisC, ML435_12930.
  Hydroxypyruvate <=> D-Glycerate. D-Glycerate + NAD+ <=> Hydroxypyruvate + NADH + H+ (R01388, EC 1.1.1.26). Catalysed by glyoxylate reductase: ML435_04080.
  D-Glycerate <=> 2-Phospho-D-glycerate. D-Glycerate + ATP <=> 2-Phospho-D-glycerate + ADP (R08572, EC 2.7.1.165). Catalysed by glycerate 2-kinase: ML435_03520, ML435_11700.
  alpha-D-Glucose 6-phosphate <=> beta-D-Glucose 6-phosphate (R02739, EC 5.3.1.9). Catalysed by glucose-6-phosphate isomerase: ML435_04325.
  2-Phosphoglycolate <=> Glycolate. 2-Phosphoglycolate + H2O <=> Glycolate + Orthophosphate (R01334, EC 3.1.3.18). Catalysed by phosphoglycolate phosphatase: ML435_02570, ML435_02645, ML435_02940.
  Uridine <=> alpha-D-Ribose 1-phosphate. Uridine + Orthophosphate <=> Uracil + alpha-D-Ribose 1-phosphate (R01876, EC 2.4.2.2). Catalysed by pyrimidine-nucleoside phosphorylase: ML435_10200.
  Guanosine <=> alpha-D-Ribose 1-phosphate. Guanosine + Orthophosphate <=> Guanine + alpha-D-Ribose 1-phosphate (R02147, EC 2.4.2.1). Catalysed by purine-nucleoside phosphorylase: deoD (ML435_00515), deoD (ML435_10210); purine-nucleoside/S-methyl-5'-thioadenosine phosphorylase / adenosine deaminase: pgeF.
  Adenylyl-[sulfur-carrier protein] <=> Thiocarboxy-[sulfur-carrier protein]. [Enzyme]-S-sulfanylcysteine + Adenylyl-[sulfur-carrier protein] + Reduced acceptor <=> AMP + Thiocarboxy-[sulfur-carrier protein] + [Enzyme]-cysteine + Acceptor (R07461, EC 2.8.1.4). Catalysed by tRNA uracil 4-sulfurtransferase: thiI (ML435_08045).
  4-Amino-5-hydroxymethyl-2-methylpyrimidine diphosphate + 2-(2-Carboxy-4-methylthiazol-5-yl)ethyl phosphate <=> Thiamin monophosphate. 4-Amino-5-hydroxymethyl-2-methylpyrimidine diphosphate + 2-(2-Carboxy-4-methylthiazol-5-yl)ethyl phosphate <=> Thiamin monophosphate + Diphosphate + CO2 (R10712, EC 2.5.1.3). Catalysed by thiamine-phosphate pyrophosphorylase: thiE.
  2-Methoxy-6-all-trans-polyprenyl-1,4-benzoquinol <=> 5-Methoxy-2-methyl-3-(all-trans-polyprenyl)benzene-1,4-diol. S-Adenosyl-L-methionine + 2-Methoxy-6-all-trans-polyprenyl-1,4-benzoquinol <=> S-Adenosyl-L-homocysteine + 5-Methoxy-2-methyl-3-(all-trans-polyprenyl)benzene-1,4-diol (R09737, EC 2.1.1.201). Catalysed by demethylmenaquinone methyltransferase / 2-methoxy-6-polyprenyl-1,4-benzoquinol methylase: ML435_06850.
  Xylitol <=> D-Xylulose. Xylitol + NAD+ <=> D-Xylulose + NADH + H+ (R01896, EC 1.1.1.14). Catalysed by L-iditol 2-dehydrogenase: ML435_01055, ML435_01065.
  N-Succinyl-LL-2,6-diaminoheptanedioate <=> LL-2,6-Diaminoheptanedioate. N-Succinyl-LL-2,6-diaminoheptanedioate + H2O <=> Succinate + LL-2,6-Diaminoheptanedioate (R02734, EC 3.5.1.18). Catalysed by succinyl-diaminopimelate desuccinylase: sapep (ML435_08220), ML435_09640.
  3-Oxoadipyl-CoA <=> Succinyl-CoA. Succinyl-CoA + Acetyl-CoA <=> CoA + 3-Oxoadipyl-CoA (R00829, EC 2.3.1.16). Catalysed by acetyl-CoA acyltransferase: ML435_00965.
  Nicotinate D-ribonucleotide <=> Deamino-NAD+. ATP + Nicotinate D-ribonucleotide <=> Diphosphate + Deamino-NAD+ (R03005, EC 2.7.7.18). Catalysed by nicotinate-nucleotide adenylyltransferase: nadD (ML435_07475).
  Deamino-NAD+ <=> NAD+. ATP + Deamino-NAD+ + Ammonia <=> AMP + Diphosphate + NAD+ (R00189, EC 6.3.1.5). Catalysed by NAD+ synthase: nadE (ML435_09475).
  L-Leucine <=> 4-Methyl-2-oxopentanoate. L-Leucine + 2-Oxoglutarate <=> 4-Methyl-2-oxopentanoate + L-Glutamate (R01090, EC 2.6.1.42). Catalysed by branched-chain amino acid aminotransferase: ML435_02565.
  4-Methyl-2-oxopentanoate + Thiamin diphosphate <=> 3-Methyl-1-hydroxybutyl-ThPP + CO2 (R07601, EC 1.2.4.4). Catalysed by 2-oxoisovalerate dehydrogenase E1 component subunit alpha: ML435_07095; 2-oxoisovalerate dehydrogenase E1 component subunit beta: ML435_07090.
  3-Methyl-1-hydroxybutyl-ThPP + Enzyme N6-(lipoyl)lysine <=> [Dihydrolipoyllysine-residue (2-methylpropanoyl)transferase] S-(3-methylbutanoyl)dihydrolipoyllysine + Thiamin diphosphate (R07602, EC 1.2.4.4). Catalysed by 2-oxoisovalerate dehydrogenase E1 component subunit alpha: ML435_07095; 2-oxoisovalerate dehydrogenase E1 component subunit beta: ML435_07090.
  [Dihydrolipoyllysine-residue (2-methylpropanoyl)transferase] S-(3-methylbutanoyl)dihydrolipoyllysine <=> 3-Methylbutanoyl-CoA + Enzyme N6-(dihydrolipoyl)lysine. 3-Methylbutanoyl-CoA + Enzyme N6-(dihydrolipoyl)lysine <=> CoA + [Dihydrolipoyllysine-residue (2-methylpropanoyl)transferase] S-(3-methylbutanoyl)dihydrolipoyllysine (R04097, EC 2.3.1.168). Catalysed by 2-oxoisovalerate dehydrogenase E2 component (dihydrolipoyl transacylase): ML435_07085.
  D-Fructose 6-phosphate <=> D-Mannose 6-phosphate. D-Mannose 6-phosphate <=> D-Fructose 6-phosphate (R00772, EC 5.3.1.8). Catalysed by mannose-6-phosphate isomerase: ML435_10235, manA (ML435_12760).
  4-(Cytidine 5'-diphospho)-2-C-methyl-D-erythritol <=> 2-Phospho-4-(cytidine 5'-diphospho)-2-C-methyl-D-erythritol. 4-(Cytidine 5'-diphospho)-2-C-methyl-D-erythritol + ATP <=> 2-Phospho-4-(cytidine 5'-diphospho)-2-C-methyl-D-erythritol + ADP (R05634, EC 2.7.1.148). Catalysed by 4-diphosphocytidyl-2-C-methyl-D-erythritol kinase: ispE (ML435_02180).
  Anthraniloyl-CoA <=> 2-Methylquinolin-4-ol. Anthraniloyl-CoA + 2 Malonyl-CoA <=> 2-Methylquinolin-4-ol + 3 CO2 + 3 CoA (R12049, EC 2.3.1.-). Catalysed by acyl carrier protein: ML435_05655.
  Indoleglycerol phosphate <=> Indole. Indoleglycerol phosphate <=> Indole + D-Glyceraldehyde 3-phosphate (R02340, EC 4.2.1.20). Catalysed by tryptophan synthase alpha chain: trpA; tryptophan synthase beta chain: trpB.
  Acetate <=> Acetyl-CoA. ATP + Acetate + CoA <=> AMP + Diphosphate + Acetyl-CoA (R00235, EC 6.2.1.1). Catalysed by acetyl-CoA synthetase: acsA (ML435_08130), ML435_12565.
  5,10-Methylenetetrahydrofolate <=> 5-Methyltetrahydrofolate. 5-Methyltetrahydrofolate + NAD+ <=> 5,10-Methylenetetrahydrofolate + NADH + H+ (R07168, EC 1.5.1.54). Catalysed by methionine synthase / methylenetetrahydrofolate reductase (NADH): ML435_01545.
  Adenosine <=> Inosine. Adenosine + H2O <=> Inosine + Ammonia (R01560, EC 3.5.4.4). Catalysed by purine-nucleoside/S-methyl-5'-thioadenosine phosphorylase / adenosine deaminase: pgeF.
  Inosine <=> Hypoxanthine. Inosine + Orthophosphate <=> Hypoxanthine + alpha-D-Ribose 1-phosphate (R01863, EC 2.4.2.1). Catalysed by purine-nucleoside phosphorylase: deoD; purine-nucleoside/S-methyl-5'-thioadenosine phosphorylase / adenosine deaminase: pgeF.
  Thiamin monophosphate <=> Thiamine. Thiamin monophosphate + H2O <=> Thiamine + Orthophosphate (R02135, EC 3.1.3.1, 3.1.3.100). Catalysed by alkaline phosphatase: ML435_12680; ribosome biogenesis GTPase / thiamine phosphate phosphatase: rsgA (ML435_05600).
  Thiamine <=> Thiamin diphosphate. ATP + Thiamine <=> AMP + Thiamin diphosphate (R00619, EC 2.7.6.2). Catalysed by thiamine pyrophosphokinase: ML435_05610.
  UDP-N-acetyl-alpha-D-glucosamine <=> UDP-2-acetamido-4-dehydro-2,6-dideoxyglucose. UDP-N-acetyl-alpha-D-glucosamine <=> UDP-2-acetamido-4-dehydro-2,6-dideoxyglucose + H2O (R10266, EC 4.2.1.135). Catalysed by UDP-N-acetylglucosamine 4,6-dehydratase: cap8D (ML435_00590).
  2-trans,6-trans-Farnesal <=> Farnesoic acid. 2-trans,6-trans-Farnesal + NAD+ + H2O <=> Farnesoic acid + NADH + H+ (R08146, EC 1.2.1.3). Catalysed by aldehyde dehydrogenase (NAD+): ML435_00665, ML435_10130.
  L-Threonine <=> 2-Oxobutanoate. L-Threonine <=> 2-Oxobutanoate + Ammonia (R00996, EC 4.3.1.19). Catalysed by threonine dehydratase: tdcB (ML435_06690), ilvA (ML435_09820).
  7,8-Dihydroneopterin 3'-triphosphate <=> 6-Pyruvoyltetrahydropterin. 7,8-Dihydroneopterin 3'-triphosphate <=> 6-Pyruvoyltetrahydropterin + Triphosphate (R04286, EC 4.2.3.12). Catalysed by 6-pyruvoyltetrahydropterin/6-carboxytetrahydropterin synthase: queD.
  Ammonia <=> L-Glutamine. ATP + L-Glutamate + Ammonia <=> ADP + Orthophosphate + L-Glutamine (R00253, EC 6.3.1.2). Catalysed by glutamine synthetase: glnA (ML435_06030).
  L-Arginine <=> L-Ornithine + Urea. L-Arginine + H2O <=> L-Ornithine + Urea (R00551, EC 3.5.3.1). Catalysed by arginase: rocF (ML435_10330).
  O-Phospho-L-homoserine <=> L-Threonine. O-Phospho-L-homoserine + H2O <=> L-Threonine + Orthophosphate (R01466, EC 4.2.3.1). Catalysed by threonine synthase: thrC (ML435_06150).
  Ascorbate <=> L-Ascorbate 6-phosphate. Protein N(pi)-phospho-L-histidine + Ascorbate <=> Protein histidine + L-Ascorbate 6-phosphate (R07671, EC 2.7.1.194). Catalysed by ascorbate PTS system EIIA or EIIAB component: ML435_01435; ascorbate PTS system EIIB component: ML435_01430; ascorbate PTS system EIIC component: ML435_01425.
  L-Serine <=> Pyruvate. L-Serine <=> Pyruvate + Ammonia (R00220, EC 4.3.1.17, 4.3.1.19). Catalysed by L-serine dehydratase: sdaAA (ML435_12155), sdaAB (ML435_12160); threonine dehydratase: tdcB, ilvA.
  3-Aminopropanal <=> beta-Alanine. 3-Aminopropanal + NAD+ + H2O <=> beta-Alanine + NADH + H+ (R00904, EC 1.2.1.3). Catalysed by aldehyde dehydrogenase (NAD+): ML435_00665, ML435_10130.
  8-Amino-7-(carboxyamino)nonanoate <=> Dethiobiotin. 8-Amino-7-(carboxyamino)nonanoate + ATP <=> Dethiobiotin + ADP + Orthophosphate (R12934, EC 6.3.3.3). Catalysed by dethiobiotin synthetase: bioD.
  Decaprenol phosphate + UDP-N-acetyl-D-glucosamine <=> GlcNAc-pyrophosphoryldecaprenol. UDP-N-acetyl-D-glucosamine + Decaprenol phosphate <=> UMP + GlcNAc-pyrophosphoryldecaprenol (R12075, EC 2.7.8.35). Catalysed by UDP-GlcNAc:undecaprenyl-phosphate/decaprenyl-phosphate GlcNAc-1-phosphate transferase: ML435_03545.
  1D-myo-Inositol 3-phosphate <=> myo-Inositol. 1D-myo-Inositol 3-phosphate + H2O <=> myo-Inositol + Orthophosphate (R01187, EC 3.1.3.25). Catalysed by myo-inositol-1(or 4)-monophosphatase: ML435_05045, ML435_11080.
  N4-Acetylaminobutanal <=> 4-Acetamidobutanoate. N4-Acetylaminobutanal + NAD+ + H2O <=> 4-Acetamidobutanoate + NADH + H+ (R05050, EC 1.2.1.3). Catalysed by aldehyde dehydrogenase (NAD+): ML435_00665, ML435_10130.
  Sulfite <=> Hydrogen sulfide. Hydrogen sulfide + 3 NADP+ + 3 H2O <=> Sulfite + 3 NADPH + 3 H+ (R00858, EC 1.8.1.2). Catalysed by sulfite reductase (NADPH) flavoprotein alpha-component: ML435_12645.
  D-Galactose <=> alpha-D-Galactose (R10619, EC 5.1.3.3). Catalysed by aldose 1-epimerase: ML435_11220.
  1-Acyl-sn-glycerol 3-phosphate <=> Phosphatidate. Phosphatidate + CoA <=> 1-Acyl-sn-glycerol 3-phosphate + Acyl-CoA (R02241, EC 2.3.1.51). Catalysed by 1-acyl-sn-glycerol-3-phosphate acyltransferase: ML435_08100.
  [Lipoyl-carrier protein E2]-N6-octanoyl-L-lysine <=> Enzyme N6-(dihydrolipoyl)lysine. [Lipoyl-carrier protein E2]-N6-octanoyl-L-lysine + [Fe-S] cluster scaffold protein carrying a [4Fe-4S]2+ cluster + 2 S-Adenosyl-L-methionine + 2 Reduced [2Fe-2S] ferredoxin + 8 H+ <=> Enzyme N6-(dihydrolipoyl)lysine + [Fe-S] cluster scaffold protein + 2 Hydrogen sulfide + 4 Fe2+ + 2 L-Methionine + 2 5'-Deoxyadenosine + 2 Oxidized [2Fe-2S] ferredoxin (R12423, EC 2.8.1.8). Catalysed by lipoyl synthase: lipA.
  2,5-Dioxopentanoate <=> 2-Oxoglutarate. 2,5-Dioxopentanoate + NADP+ + H2O <=> 2-Oxoglutarate + NADPH + H+ (R00264, EC 1.2.1.3). Catalysed by aldehyde dehydrogenase (NAD+): ML435_00665, ML435_10130.
  3-Phospho-D-glycerate <=> 3-Phosphonooxypyruvate. 3-Phospho-D-glycerate + NAD+ <=> 3-Phosphonooxypyruvate + NADH + H+ (R01513, EC 1.1.1.95). Catalysed by D-3-phosphoglycerate dehydrogenase / 2-oxoglutarate reductase: serA (ML435_08085).
  4-Aminobutanoate <=> Succinate semialdehyde. 4-Aminobutanoate + 2-Oxoglutarate <=> Succinate semialdehyde + L-Glutamate (R01648, EC 2.6.1.19). Catalysed by 4-aminobutyrate aminotransferase: ML435_12540.
  Phosphatidate <=> CDP-diacylglycerol. CTP + Phosphatidate <=> Diphosphate + CDP-diacylglycerol (R01799, EC 2.7.7.41). Catalysed by phosphatidate cytidylyltransferase: ML435_05795.
  L-Arogenate <=> L-Phenylalanine. L-Arogenate <=> L-Phenylalanine + H2O + CO2 (R00691, EC 4.2.1.51). Catalysed by prephenate dehydratase: ML435_09490.
  L-Glutamate 5-semialdehyde <=> L-Glutamate. L-Glutamate 5-semialdehyde + NADP+ + H2O <=> L-Glutamate + NADPH + H+ (R13148, EC 1.2.1.88). Catalysed by 1-pyrroline-5-carboxylate dehydrogenase: pruA (ML435_12280).
  Nitrate <=> Nitrite. Nitrate + Hydroquinone <=> Nitrite + Quinone + H2O (R09497, EC 1.7.5.1). Catalysed by nitrate reductase / nitrite oxidoreductase, alpha subunit: ML435_11515; nitrate reductase / nitrite oxidoreductase, beta subunit: narH; nitrate reductase gamma subunit: narI.
  D-Glucose 1-phosphate <=> D-Glucose 6-phosphate (R08639, EC 5.4.2.2). Catalysed by phosphoglucomutase: ML435_11955.
  Hexadecanoic acid <=> Palmitoyl-CoA. ATP + Hexadecanoic acid + CoA <=> AMP + Palmitoyl-CoA + Diphosphate (R01280, EC 6.2.1.3). Catalysed by long-chain-fatty-acid---CoA ligase: ML435_00980.
  D-Ribose 5-phosphate <=> 5-Phospho-alpha-D-ribose 1-diphosphate. ATP + D-Ribose 5-phosphate <=> AMP + 5-Phospho-alpha-D-ribose 1-diphosphate (R01049, EC 2.7.6.1). Catalysed by ribose-phosphate pyrophosphokinase: ML435_02210.
  D-Ribose 5-phosphate + D-Glyceraldehyde 3-phosphate + L-Glutamine <=> Pyridoxal phosphate. D-Ribose 5-phosphate + D-Glyceraldehyde 3-phosphate + L-Glutamine <=> Pyridoxal phosphate + L-Glutamate + 3 H2O + Orthophosphate (R10089, EC 4.3.3.6). Catalysed by pyridoxal 5'-phosphate synthase pdxS subunit: pdxS (ML435_02385); pyridoxal 5'-phosphate synthase pdxT subunit: pdxT (ML435_02390).
  2-Oxoadipate <=> Glutaryl-CoA. 2-Oxoadipate + CoA + NAD+ <=> Glutaryl-CoA + CO2 + NADH + H+ (R01933, EC 1.2.1.-). Catalysed by dihydrolipoyl dehydrogenase: lpdA; 2-oxoglutarate dehydrogenase E2 component (dihydrolipoamide succinyltransferase): sucB.
  Malonyl-[acyl-carrier protein] + Hexadecanoyl-[acp] <=> 3-Oxostearoyl-[acp]. Hexadecanoyl-[acp] + Malonyl-[acyl-carrier protein] <=> 3-Oxostearoyl-[acp] + Acyl-carrier protein + CO2 (R07762, EC 2.3.1.179). Catalysed by 3-oxoacyl-[acyl-carrier-protein] synthase II: fabF.
  3-Oxostearoyl-[acp] <=> (3R)-3-Hydroxyoctadecanoyl-[acyl-carrier protein]. 3-Oxostearoyl-[acp] + NADPH + H+ <=> (3R)-3-Hydroxyoctadecanoyl-[acyl-carrier protein] + NADP+ (R07763, EC 1.1.1.100). Catalysed by 3-oxoacyl-[acyl-carrier protein] reductase: fabG, ML435_05890.
  (3R)-3-Hydroxyoctadecanoyl-[acyl-carrier protein] <=> (2E)-Octadecenoyl-[acp]. (3R)-3-Hydroxyoctadecanoyl-[acyl-carrier protein] <=> (2E)-Octadecenoyl-[acp] + H2O (R07764, EC 2.3.1.-, 4.2.1.-). Catalysed by 3-hydroxyacyl-[acyl-carrier-protein] dehydratase: fabZ.
  (2E)-Octadecenoyl-[acp] <=> Octadecanoyl-[acyl-carrier protein]. (2E)-Octadecenoyl-[acp] + NADH + H+ <=> Octadecanoyl-[acyl-carrier protein] + NAD+ (R07765, EC 1.3.1.9). Catalysed by enoyl-[acyl-carrier protein] reductase I: fabI.
  Octanoic acid <=> [Lipoyl-carrier protein E2]-N6-octanoyl-L-lysine. ATP + Octanoic acid + Lipoyl-carrier protein E2 <=> [Lipoyl-carrier protein E2]-N6-octanoyl-L-lysine + AMP + Diphosphate (R12429, EC 6.3.1.20). Catalysed by lipoate---protein ligase: ML435_01415, ML435_04650.
  CoA <=> Acyl-carrier protein. CoA + Apo-[acyl-carrier protein] <=> Adenosine 3',5'-bisphosphate + Acyl-carrier protein (R01625, EC 2.7.8.7, 2.7.8.-). Catalysed by holo-[acyl-carrier protein] synthase: acpS (ML435_09895); 4'-phosphopantetheinyl transferase: ML435_04140.
  3-Oxopropanoate <=> beta-Alanine. beta-Alanine + 2-Oxoglutarate <=> 3-Oxopropanoate + L-Glutamate (R00908, EC 2.6.1.19). Catalysed by 4-aminobutyrate aminotransferase: ML435_12540.
  Propanoyl-CoA <=> Propanoyl phosphate. Propanoyl-CoA + Orthophosphate <=> Propanoyl phosphate + CoA (R00921, EC 2.3.1.8). Catalysed by phosphate acetyltransferase: pta.
  Propanoyl-CoA <=> 2-Methylacetoacetyl-CoA. Propanoyl-CoA + Acetyl-CoA <=> CoA + 2-Methylacetoacetyl-CoA (R00927, EC 2.3.1.16). Catalysed by acetyl-CoA acyltransferase: ML435_00965.
  Propanoyl-CoA <=> Enzyme N6-(S-propyldihydrolipoyl)lysine. Propanoyl-CoA + Enzyme N6-(dihydrolipoyl)lysine <=> CoA + Enzyme N6-(S-propyldihydrolipoyl)lysine (R10998, EC 2.3.1.168). Catalysed by 2-oxoisovalerate dehydrogenase E2 component (dihydrolipoyl transacylase): ML435_07085.
  L-Glutamate <=> L-Glutamine. L-Glutamine + H2O <=> L-Glutamate + Ammonia (R00256, EC 3.5.1.2, 6.3.5.5). Catalysed by carbamoyl-phosphate synthase large subunit: carB; carbamoyl-phosphate synthase small subunit: ML435_05495; phosphoribosylformylglycinamidine synthase subunit PurQ / glutaminase: purQ.
  2-Oxoglutaramate <=> 2-Oxoglutarate. 2-Oxoglutaramate + H2O <=> 2-Oxoglutarate + Ammonia (R00269, EC 3.5.1.3). Catalysed by omega-amidase: ML435_09675.
  L-Glutamate <=> D-Glutamate (R00260, EC 5.1.1.3). Catalysed by glutamate racemase: racE (ML435_05255).
  2-Oxoglutarate <=> L-Glutamate. 2 L-Glutamate + NADP+ <=> L-Glutamine + 2-Oxoglutarate + NADPH + H+ (R00114, EC 1.4.1.13). Catalysed by glutamate synthase (NADPH) large chain: gltB; glutamate synthase (NADPH) small chain: ML435_02045.
  L-Glutamate <=> (S)-1-Pyrroline-5-carboxylate. (S)-1-Pyrroline-5-carboxylate + NAD+ + 2 H2O <=> L-Glutamate + NADH + H+ (R00707, EC 1.2.1.88). Catalysed by 1-pyrroline-5-carboxylate dehydrogenase: pruA.
  2-Oxoglutarate <=> L-Glutamate. L-Glutamate + NAD+ + H2O <=> 2-Oxoglutarate + Ammonia + NADH + H+ (R00243, EC 1.4.1.2). Catalysed by glutamate dehydrogenase: ML435_04305.
  L-erythro-4-Hydroxyglutamate <=> L-1-Pyrroline-3-hydroxy-5-carboxylate. L-1-Pyrroline-3-hydroxy-5-carboxylate + NAD+ + 2 H2O <=> L-erythro-4-Hydroxyglutamate + NADH + H+ (R04444, EC 1.2.1.88). Catalysed by 1-pyrroline-5-carboxylate dehydrogenase: pruA.
  L-erythro-4-Hydroxyglutamate <=> L-1-Pyrroline-3-hydroxy-5-carboxylate. L-1-Pyrroline-3-hydroxy-5-carboxylate + NADP+ + 2 H2O <=> L-erythro-4-Hydroxyglutamate + NADPH + H+ (R04445, EC 1.2.1.88). Catalysed by 1-pyrroline-5-carboxylate dehydrogenase: pruA.
  L-erythro-4-Hydroxyglutamate <=> L-4-Hydroxyglutamate semialdehyde. L-erythro-4-Hydroxyglutamate + NADH + H+ <=> L-4-Hydroxyglutamate semialdehyde + NAD+ + H2O (R05051, EC 1.2.1.88). Catalysed by 1-pyrroline-5-carboxylate dehydrogenase: pruA.
  (4R)-4-Hydroxy-2-oxoglutarate <=> L-erythro-4-Hydroxyglutamate. D-Aspartate + (4R)-4-Hydroxy-2-oxoglutarate <=> Oxaloacetate + L-erythro-4-Hydroxyglutamate (R05053, EC 2.6.1.21). Catalysed by D-alanine transaminase: dat (ML435_08215).
  Pyridoxine <=> Pyridoxine phosphate. ATP + Pyridoxine <=> ADP + Pyridoxine phosphate (R01909, EC 2.7.1.35). Catalysed by pyridoxine kinase: thiD (ML435_02680).
  Glycine <=> L-2-Amino-3-oxobutanoic acid. Acetyl-CoA + Glycine <=> CoA + L-2-Amino-3-oxobutanoic acid (R00371, EC 2.3.1.29). Catalysed by glycine C-acetyltransferase: ML435_02545.
  Glycine <=> L-Threonine. L-Threonine <=> Glycine + Acetaldehyde (R00751, EC 4.1.2.48). Catalysed by threonine aldolase: ML435_06085.
  Ammonia <=> Carbamoyl phosphate. ATP + Ammonia + HCO3- <=> ADP + Carbamoyl phosphate + H2O (R00150, EC 2.7.2.2). Catalysed by carbamate kinase: arcC (ML435_12710).
  Acetate <=> Acetyl adenylate. ATP + Acetate <=> Diphosphate + Acetyl adenylate (R00316, EC 6.2.1.1). Catalysed by acetyl-CoA synthetase: acsA, ML435_12565.
  Acetyl adenylate <=> Acetyl-CoA. Acetyl adenylate + CoA <=> AMP + Acetyl-CoA (R00236, EC 6.2.1.1). Catalysed by acetyl-CoA synthetase: acsA, ML435_12565.
  Acetaldehyde <=> Acetate. Acetaldehyde + NAD+ + H2O <=> Acetate + NADH + H+ (R00710, EC 1.2.1.3). Catalysed by aldehyde dehydrogenase (NAD+): ML435_00665, ML435_10130.
  (S)-Lactate <=> Lactoyl-CoA. Lactoyl-CoA + Propanoate <=> (S)-Lactate + Propanoyl-CoA (R01449, EC 2.8.3.1). Catalysed by propionate CoA-transferase: ML435_00985.
  Pyruvate <=> Acetyl phosphate. Pyruvate + Orthophosphate + Oxygen <=> Acetyl phosphate + Hydrogen peroxide + CO2 (R00207, EC 1.2.3.3). Catalysed by pyruvate oxidase: ML435_12200.
  Acetyl phosphate <=> Acetate. Acetyl phosphate + H2O <=> Acetate + Orthophosphate (R00317, EC 3.6.1.7). Catalysed by acylphosphatase: ML435_06525.
  Pyruvate <=> Acetyl-CoA. Acetyl-CoA + Formate <=> CoA + Pyruvate (R00212, EC 2.3.1.54). Catalysed by formate C-acetyltransferase: pflB (ML435_00935).
  Pyruvate <=> (S)-Lactate. (S)-Lactate + NAD+ <=> Pyruvate + NADH + H+ (R00703, EC 1.1.1.27). Catalysed by L-lactate dehydrogenase: ML435_01020, ML435_12530.
  Pyruvate <=> (R)-Lactate. (R)-Lactate + NAD+ <=> Pyruvate + NADH + H+ (R00704, EC 1.1.1.28). Catalysed by D-lactate dehydrogenase: ML435_12305.
  Pyruvate <=> L-Cysteine. L-Cysteine + H2O <=> Hydrogen sulfide + Pyruvate + Ammonia (R00782, EC 4.4.1.1, 4.4.1.13). Catalysed by cysteine-S-conjugate beta-lyase: ML435_01550; cystathionine gamma-lyase / homocysteine desulfhydrase: ML435_01985.
  L-Cystine <=> Thiocysteine. L-Cystine + H2O <=> Pyruvate + Ammonia + Thiocysteine (R02408, EC 4.4.1.1, 4.4.1.13). Catalysed by cysteine-S-conjugate beta-lyase: ML435_01550; cystathionine gamma-lyase / homocysteine desulfhydrase: ML435_01985.
  Pyruvate <=> D-Alanine. D-Alanine + 2-Oxoglutarate <=> Pyruvate + D-Glutamate (R01148, EC 2.6.1.21). Catalysed by D-alanine transaminase: dat.
  D-Alanine <=> D-Alanyl-D-alanine. ATP + 2 D-Alanine <=> ADP + Orthophosphate + D-Alanyl-D-alanine (R01150, EC 6.3.2.4). Catalysed by D-alanine-D-alanine ligase: ML435_09935.
  D-Alanine <=> O-D-Alanyl-poly(ribitol phosphate). ATP + D-Alanine + Poly(ribitol phosphate) <=> AMP + Diphosphate + O-D-Alanyl-poly(ribitol phosphate) (R02718, EC 6.1.1.13). Catalysed by D-alanine--poly(phosphoribitol) ligase subunit 1: dltA (ML435_04095); D-alanine--poly(phosphoribitol) ligase subunit 2: dltC (ML435_04105).
  Pyruvate <=> D-Alanine. D-Amino acid + Pyruvate <=> 2-Oxo acid + D-Alanine (R01344, EC 2.6.1.21). Catalysed by D-alanine transaminase: dat.
  L-Cysteine + [Enzyme]-cysteine <=> [Enzyme]-S-sulfanylcysteine. [Enzyme]-cysteine + L-Cysteine <=> [Enzyme]-S-sulfanylcysteine + L-Alanine (R07460, EC 2.8.1.7). Catalysed by cysteine desulfurase: ML435_07605, ML435_08050.
  Phosphoenolpyruvate <=> Pyruvate. Nucleoside triphosphate + Pyruvate <=> NDP + Phosphoenolpyruvate (R02320, EC 2.7.1.40). Catalysed by pyruvate kinase: pyk.
  Glyoxylate <=> Glycolate. Glycolate + NAD+ <=> Glyoxylate + NADH + H+ (R00717, EC 1.1.1.26). Catalysed by glyoxylate reductase: ML435_04080.
  2-Oxoglutarate <=> Succinyl-CoA. 2-Oxoglutarate + CoA + NAD+ <=> Succinyl-CoA + CO2 + NADH + H+ (R08549, EC 1.2.1.105). Catalysed by 2-oxoglutarate dehydrogenase E1 component: ML435_06570; dihydrolipoyl dehydrogenase: lpdA; 2-oxoglutarate dehydrogenase E2 component (dihydrolipoamide succinyltransferase): sucB.
  D-Glutamate <=> D-Glutamine. D-Glutamine + H2O <=> D-Glutamate + Ammonia (R01579, EC 3.5.1.2). Catalysed by phosphoribosylformylglycinamidine synthase subunit PurQ / glutaminase: purQ.
  2-Hydroxy-6-oxoocta-2,4,7-trienoate <=> 3-Vinylcatechol. 3-Vinylcatechol + Oxygen <=> 2-Hydroxy-6-oxoocta-2,4,7-trienoate (R05404, EC 1.13.11.2). Catalysed by catechol 2,3-dioxygenase: ML435_05460, ML435_12120.
  (S)-Methylmalonate semialdehyde <=> Methylmalonate. (S)-Methylmalonate semialdehyde + NAD+ + H2O <=> Methylmalonate + NADH + H+ (R03869, EC 1.2.1.3). Catalysed by aldehyde dehydrogenase (NAD+): ML435_00665, ML435_10130.
  2-Methylpropanoyl-CoA <=> [Dihydrolipoyllysine-residue (2-methylpropanoyl)transferase] S-(2-methylpropanoyl)dihydrolipoyllysine. 2-Methylpropanoyl-CoA + Enzyme N6-(dihydrolipoyl)lysine <=> CoA + [Dihydrolipoyllysine-residue (2-methylpropanoyl)transferase] S-(2-methylpropanoyl)dihydrolipoyllysine (R02662, EC 2.3.1.168). Catalysed by 2-oxoisovalerate dehydrogenase E2 component (dihydrolipoyl transacylase): ML435_07085.
